One subsystem of SRR9220317.asm1 (Gibbons-Lab/2021_microbiome_course_data), a genome-scale metabolic model of an organism or community that the file does not name: 11 reactions and 15 genes.
The model file names no subsystems; reactions are grouped by the subsystem or pathway that their identifiers have in BiGG, VMH, KEGG or MetaCyc, so a group may be only a fragment of its pathway.

1. (S)-alpha-hydroxyglutarate dehydrogenase, EC 1.1.1.272, 1.1.1.399
   (S)-2-Hydroxyglutarate + NAD+ <=> 2-Oxoglutarate + H+ + NADH  (cytosol)
   Genes: k141_26_38
   MetaNetX MNXR95630

2. Glycerate kinase, EC 2.7.1.165, 2.7.1.31
   ATP + (R)-Glycerate => D-Glycerate 2-phosphate + ADP + H+  (cytosol)
   Genes: k141_8_35
   Rhea 27377, 27378; KEGG R08572; MetaNetX MNXR100329

3. Homoserine dehydrogenase  NADH   irreversible, EC 1.1.1.3
   L-Aspartate 4-semialdehyde + H+ + NADH => L-Homoserine + NAD+  (cytosol)
   Genes: k141_12_91
   Rhea 15757, 15758; KEGG R01773; MetaNetX MNXR100735

4. Phosphoglycerate dehydrogenase, EC 1.1.1.95
   3-Phospho-D-glycerate + NAD+ => 3-Phosphohydroxypyruvate + H+ + NADH  (cytosol)
   Genes: k141_23_366 or k141_26_171 or k141_26_38
   Rhea 12641, 12642; KEGG R01513; MetaNetX MNXR102527

5. Phosphoserine transaminase, EC 2.6.1.52
   3-Phosphohydroxypyruvate + L-Glutamate => 2-Oxoglutarate + O-Phospho-L-serine  (cytosol)
   Genes: k141_23_453
   Rhea 14329, 14330; KEGG R04173; MetaNetX MNXR103225

6. Phosphoserine phosphatase (L-serine), EC 3.1.3.3
   H2O + O-Phospho-L-serine => Phosphate + L-Serine  (cytosol)
   Genes: k141_13_27 or k141_17_155 or (k141_17_155 and k141_23_65)
   Rhea 21208, 21209; KEGG R00582; MetaNetX MNXR103260

7. Glycine hydroxymethyltransferase, reversible, EC 2.1.2.1
   L-Serine + 5,6,7,8-Tetrahydrofolate <=> Glycine + H2O + 5,10-Methylenetetrahydrofolate  (cytosol)
   Genes: k141_7_242
   Rhea 15481, 15482; KEGG R00945; MetaNetX MNXR100142

8. L-serine deaminase, EC 4.3.1.15, 4.3.1.17, 4.3.1.19
   L-Serine => Ammonium + Pyruvate  (cytosol)
   Genes: k141_17_43 or k141_6_4
   Rhea 19169, 19170; KEGG R00220, R00223; MetaNetX MNXR104339

9. Phospho-L-serine phosphatase (periplasmic), EC 3.1.3.3
   H2O + O-Phospho-L-serine => Phosphate + L-Serine  (periplasm)
   Genes: k141_24_6
   Rhea 21208, 21209; KEGG R00582; MetaNetX MNXR103260

10. D-serine deaminase, EC 4.3.1.18
   D-Serine => Ammonium + Pyruvate  (cytosol)
   Genes: k141_17_43
   Rhea 13977, 13978; KEGG R00221; MetaNetX MNXR104338

11. L-threonine dehydrogenase, EC 1.1.1.103
   NAD+ + L-Threonine => L-2-Amino-3-oxobutanoate + H+ + NADH  (cytosol)
   Genes: k141_4_69 or k141_7_144
   Rhea 13161, 13162; KEGG R01465; MetaNetX MNXR103402

Subsystem: Glycine and Serine Metabolism